Glycerophospholipid metabolism in Mogibacterium sp CM50
Subsystem of AGORA2 Mogibacterium sp CM50, a genome-scale metabolic model of Mogibacterium sp CM50, version 2.01. It holds 128 reactions and 12 genes.
Reactions are grouped by the subsystem they have in other AGORA2 strains.

1. 14-methyl-hexa-decanoyl-ACP[acyl-carrier-protein] transferase, EC 2.3.1.180
   14-methyl-hexa-decanoyl-ACP + CoA <=> acyl carrier protein + fa12coa,Anteiso-C17:0 CoA Anteisoheptadecanoyl-CoA  (cytoplasm)

2. 2-methylbutanoyl-CoA[acyl-carrier-protein] transferase, EC 2.3.1.180
   2-methylbutanoyl-CoA(4-) + acyl carrier protein <=> 2-methylbutanoyl-ACP,2-methylbutyryl-ACP + CoA  (cytoplasm)

3. 15-methyl-hexa-decanoyl-ACP[acyl-carrier-protein] transferase, EC 2.3.1.180
   15-methyl-hexa-decanoyl-ACP + CoA <=> acyl carrier protein + fa11coa, Iso-C17:0 CoA Isoheptadecanoyl-CoA  (cytoplasm)

4. 3-methylbutanoyl-CoA[acyl-carrier-protein] transferase, EC 2.3.1.180
   acyl carrier protein + Isovaleryl-CoA <=> 3-methylbutanoyl-ACP,isovaleryl-ACP + CoA  (cytoplasm)

5. stearyl-ACP[acyl-carrier-protein] transferase, EC 2.3.1.180
   CoA + Octadecanoyl-ACP (n-C18:0ACP) <=> acyl carrier protein + Stearoyl-CoA (n-C18:0CoA)  (cytoplasm)

6. stearoyl-1-acylglycerol-3-phosphate O-acyltransferase, EC 2.3.1.51
   1-octadecanoyl-sn-glycerol 3-phosphate + Stearoyl-CoA (n-C18:0CoA) => CoA + 1,2-dioctadecanoyl-sn-glycerol 3-phosphate  (cytoplasm)
   Genes: HMPREF1152_RS01800

7. CDP-diacylglycerol synthetase (n-C18:0), EC 2.7.7.41
   CTP + H+ + 1,2-dioctadecanoyl-sn-glycerol 3-phosphate => CDP-1,2-dioctadecanoylglycerol + Diphosphate  (cytoplasm)
   Genes: HMPREF1152_RS08455

8. Phosphatidylglycerol synthase (n-C18:0), EC 2.7.8.5
   CDP-1,2-dioctadecanoylglycerol + Glycerol 3-phosphate => CMP + H+ + Phosphatidylglycerophosphate (dioctadecanoyl, n-C18:0)  (cytoplasm)
   Genes: HMPREF1152_RS07665

9. phosphatidylglycerol phosphate phosphatase (n-C18:0), EC 3.1.3.27
   H2O + Phosphatidylglycerophosphate (dioctadecanoyl, n-C18:0) => Phosphatidylglycerol (dioctadecanoyl, n-C18:0) + phosphate  (cytoplasm)

10. stearoyl-cardiolipin synthase, EC 2.7.8.-
   2 Phosphatidylglycerol (dioctadecanoyl, n-C18:0) <=> cardiolipin (tetraoctadecanoyl, n-C18:0) + Glycerol  (cytoplasm)
   Genes: HMPREF1152_RS06260 or HMPREF1152_RS08950

11. myristoyl-cardiolipin synthase, EC 2.7.8.-
   2 Phosphatidylglycerol (ditetradecanoyl, n-C14:0) <=> cardiolipin (tetratetradecanoyl, n-C14:0) + Glycerol  (cytoplasm)
   Genes: HMPREF1152_RS08950 or HMPREF1152_RS06260

12. palmitoyl-cardiolipin synthase, EC 2.7.8.-
   2 Phosphatidylglycerol (dihexadecanoyl, n-C16:0) <=> cardiolipin (tetrahexadecanoyl, n-C16:0) + Glycerol  (cytoplasm)
   Genes: HMPREF1152_RS06260 or HMPREF1152_RS08950

13. anteisopentadecanoyl-cardiolipin synthase, EC 2.7.8.-
   2 Phosphatidylglycerol (12-methyl-tetradecanoyl, anteiso-C15) <=> cardiolipin (12-methyl-tetradecanoyl, anteiso-C15) + Glycerol  (cytoplasm)
   Genes: HMPREF1152_RS06260 or HMPREF1152_RS08950

14. anteisoheptadecanoyl-cardiolipin synthase, EC 2.7.8.-
   2 Phosphatidylglycerol (14-methyl-hexadecanoyl, anteiso-C17) <=> cardiolipin (14-methyl-hexadecanoyl, anteiso-C17) + Glycerol  (cytoplasm)
   Genes: HMPREF1152_RS08950 or HMPREF1152_RS06260

15. isotetradecanoyl-cardiolipin synthase, EC 2.7.8.-
   2 Phosphatidylglycerol (12-methyltridecanoyl, iso-C14) <=> cardiolipin (12-methyl-tridecanoyl, iso-C14) + Glycerol  (cytoplasm)
   Genes: HMPREF1152_RS08950 or HMPREF1152_RS06260

16. isopentadecanoyl-cardiolipin synthase, EC 2.7.8.-
   2 Phosphatidylglycerol (13-methyltetradecanoyl, iso-C15) <=> cardiolipin (13-methyl-tetradecanoyl, iso-C15) + Glycerol  (cytoplasm)
   Genes: HMPREF1152_RS08950 or HMPREF1152_RS06260

17. isohexadecanoyl-cardiolipin synthase, EC 2.7.8.-
   2 Phosphatidylglycerol (14-methylpentadecanoyl, iso-C16) <=> cardiolipin (14-methyl-pentadecanoyl, iso-C16) + Glycerol  (cytoplasm)
   Genes: HMPREF1152_RS06260 or HMPREF1152_RS08950

18. isoheptadecanoyl-cardiolipin synthase, EC 2.7.8.-
   2 Phosphatidylglycerol (15-methyl-hexadecanoyl, iso-C17) <=> cardiolipin (15-methyl-hexadecanoyl, iso-C17) + Glycerol  (cytoplasm)
   Genes: HMPREF1152_RS06260 or HMPREF1152_RS08950

19. Glycerol Kinase, EC 2.7.1.30
   ATP + Glycerol => ADP + Glycerol 3-phosphate + H+  (cytoplasm)
   Genes: HMPREF1152_RS02875

20. glycerol-3-phosphate acyltransferase (C12:0), EC 2.3.1.15
   Dodecanoyl-ACP (n-C12:0ACP) + Glycerol 3-phosphate => 1-acyl-sn-glycerol 3-phosphate(2-) + acyl carrier protein  (cytoplasm)
   Genes: unknown gene and HMPREF1152_RS08320

21. 1-tetradecanoyl-sn-glycerol 3-phosphate O-acyltransferase (n-C12:0), EC 2.3.1.51
   1-acyl-sn-glycerol 3-phosphate(2-) + Dodecanoyl-ACP (n-C12:0ACP) => acyl carrier protein + 1,2-didodecanoyl-sn-glycerol 3-phosphate  (cytoplasm)
   Genes: HMPREF1152_RS01800

22. CDP-diacylglycerol synthetase (n-C12:0), EC 2.7.7.41
   CTP + H+ + 1,2-didodecanoyl-sn-glycerol 3-phosphate => CDP-1,2-didodecanoylglycerol + Diphosphate  (cytoplasm)
   Genes: HMPREF1152_RS08455

23. Phosphatidylglycerol synthase (n-C12:0), EC 2.7.8.5
   CDP-1,2-didodecanoylglycerol + Glycerol 3-phosphate => CMP + H+ + Phosphatidylglycerophosphate (didodecanoyl, n-C12:0)  (cytoplasm)
   Genes: HMPREF1152_RS07665

24. Lysophospholipase L1 (2-acylglycerophosphotidate, n-C12:0), EC 3.1.1.5
   1-acyl-sn-glycerol 3-phosphate(2-) + H2O => laurate + Glycerol 3-phosphate + H+  (cytoplasm)
   Genes: HMPREF1152_RS06375 or HMPREF1152_RS08275 or HMPREF1152_RS01380

25. glycerol-3-phosphate acyltransferase (C14:0), EC 2.3.1.15
   Glycerol 3-phosphate + Myristoyl-ACP (n-C14:0ACP) => 1-tetradecanoyl-sn-glycerol 3-phosphate + acyl carrier protein  (cytoplasm)
   Genes: HMPREF1152_RS08320 and unknown gene

26. myristoyl-1-acylglycerol-3-phosphate O-acyltransferase, EC 2.3.1.51
   1-tetradecanoyl-sn-glycerol 3-phosphate + Tetradecanoyl-CoA (n-C14:0CoA) => CoA + 1,2-ditetradecanoyl-sn-glycerol 3-phosphate  (cytoplasm)
   Genes: HMPREF1152_RS01800

27. CDP-diacylglycerol synthetase (n-C14:0), EC 2.7.7.41
   CTP + H+ + 1,2-ditetradecanoyl-sn-glycerol 3-phosphate => CDP-1,2-ditetradecanoylglycerol + Diphosphate  (cytoplasm)
   Genes: HMPREF1152_RS08455

28. Phosphatidylglycerol synthase (n-C14:0), EC 2.7.8.5
   CDP-1,2-ditetradecanoylglycerol + Glycerol 3-phosphate => CMP + H+ + Phosphatidylglycerophosphate (ditetradecanoyl, n-C14:0)  (cytoplasm)
   Genes: HMPREF1152_RS07665

29. 1-tetradecanoyl-sn-glycerol 3-phosphate O-acyltransferase (n-C14:0), EC 2.3.1.51
   1-tetradecanoyl-sn-glycerol 3-phosphate + Myristoyl-ACP (n-C14:0ACP) => acyl carrier protein + 1,2-ditetradecanoyl-sn-glycerol 3-phosphate  (cytoplasm)
   Genes: HMPREF1152_RS01800

30. Lysophospholipase L1 (2-acylglycerophosphotidate, n-C14:0), EC 3.1.1.5
   1-tetradecanoyl-sn-glycerol 3-phosphate + H2O => Glycerol 3-phosphate + H+ + tetradecanoate (n-C14:0)  (cytoplasm)
   Genes: HMPREF1152_RS06375 or HMPREF1152_RS08275 or HMPREF1152_RS01380

31. glycerol-3-phosphate acyltransferase (C14:1), EC 2.3.1.15
   Glycerol 3-phosphate + cis-tetradec-7-enoyl-[acyl-carrier protein] (n-C14:1) => 1-tetradec-7-enoyl-sn-glycerol 3-phosphate + acyl carrier protein  (cytoplasm)
   Genes: unknown gene and HMPREF1152_RS08320

32. 1-tetradec-7-enoyl-sn-glycerol 3-phosphate O-acyltransferase (n-C14:1), EC 2.3.1.51
   1-tetradec-7-enoyl-sn-glycerol 3-phosphate + cis-tetradec-7-enoyl-[acyl-carrier protein] (n-C14:1) => acyl carrier protein + 1,2-ditetradec-7-enoyl-sn-glycerol 3-phosphate  (cytoplasm)
   Genes: HMPREF1152_RS01800

33. CDP-diacylglycerol synthetase (n-C14:1), EC 2.7.7.41
   CTP + H+ + 1,2-ditetradec-7-enoyl-sn-glycerol 3-phosphate => CDP-1,2-ditetradec-7-enoylglycerol + Diphosphate  (cytoplasm)
   Genes: HMPREF1152_RS08455

34. Phosphatidylglycerol synthase (n-C14:1), EC 2.7.8.5
   CDP-1,2-ditetradec-7-enoylglycerol + Glycerol 3-phosphate => CMP + H+ + Phosphatidylglycerophosphate (ditetradec-7-enoyl, n-C14:1)  (cytoplasm)
   Genes: HMPREF1152_RS07665

35. Lysophospholipase L1 (2-acylglycerophosphotidate, n-C14:1), EC 3.1.1.5
   1-tetradec-7-enoyl-sn-glycerol 3-phosphate + H2O => Glycerol 3-phosphate + H+ + tetradecenoate (n-C14:1)  (cytoplasm)
   Genes: HMPREF1152_RS08275 or HMPREF1152_RS06375 or HMPREF1152_RS01380

36. glycerol-3-phosphate acyltransferase (C16:0), EC 2.3.1.15
   Glycerol 3-phosphate + Palmitoyl-ACP (n-C16:0ACP) => 1-hexadecanoyl-sn-glycerol 3-phosphate + acyl carrier protein  (cytoplasm)
   Genes: unknown gene and HMPREF1152_RS08320

37. palmitoyl-1-acylglycerol-3-phosphate O-acyltransferase, EC 2.3.1.51
   1-hexadecanoyl-sn-glycerol 3-phosphate + Palmitoyl-CoA (n-C16:0CoA) => CoA + 1,2-dihexadecanoyl-sn-glycerol 3-phosphate  (cytoplasm)
   Genes: HMPREF1152_RS01800

38. CDP-diacylglycerol synthetase (n-C16:0), EC 2.7.7.41
   CTP + H+ + 1,2-dihexadecanoyl-sn-glycerol 3-phosphate => CDP-1,2-dihexadecanoylglycerol + Diphosphate  (cytoplasm)
   Genes: HMPREF1152_RS08455

39. Phosphatidylglycerol synthase (n-C16:0), EC 2.7.8.5
   CDP-1,2-dihexadecanoylglycerol + Glycerol 3-phosphate => CMP + H+ + Phosphatidylglycerophosphate (dihexadecanoyl, n-C16:0)  (cytoplasm)
   Genes: HMPREF1152_RS07665

40. 1-hexadecanoyl-sn-glycerol 3-phosphate O-acyltransferase (n-C16:0), EC 2.3.1.51
   1-hexadecanoyl-sn-glycerol 3-phosphate + Palmitoyl-ACP (n-C16:0ACP) => acyl carrier protein + 1,2-dihexadecanoyl-sn-glycerol 3-phosphate  (cytoplasm)
   Genes: HMPREF1152_RS01800

41. Lysophospholipase L1 (2-acylglycerophosphotidate, n-C16:0), EC 3.1.1.5
   1-hexadecanoyl-sn-glycerol 3-phosphate + H2O => Glycerol 3-phosphate + H+ + Hexadecanoate (n-C16:0)  (cytoplasm)
   Genes: HMPREF1152_RS06375 or HMPREF1152_RS08275 or HMPREF1152_RS01380

42. glycerol-3-phosphate acyltransferase (C16:1), EC 2.3.1.15
   Glycerol 3-phosphate + cis-hexadec-9-enoyl-[acyl-carrier protein] (n-C16:1) => 1-hexadec-9-enoyl-sn-glycerol 3-phosphate + acyl carrier protein  (cytoplasm)
   Genes: HMPREF1152_RS08320 and unknown gene

43. 1-hexadec-7-enoyl-sn-glycerol 3-phosphate O-acyltransferase (n-C16:1), EC 2.3.1.51
   1-hexadec-9-enoyl-sn-glycerol 3-phosphate + cis-hexadec-9-enoyl-[acyl-carrier protein] (n-C16:1) => acyl carrier protein + 1,2-dihexadec-9-enoyl-sn-glycerol 3-phosphate  (cytoplasm)
   Genes: HMPREF1152_RS01800

44. CDP-diacylglycerol synthetase (n-C16:1), EC 2.7.7.41
   CTP + H+ + 1,2-dihexadec-9-enoyl-sn-glycerol 3-phosphate => CDP-1,2-dihexadec-9-enoylglycerol + Diphosphate  (cytoplasm)
   Genes: HMPREF1152_RS08455

45. Phosphatidylglycerol synthase (n-C16:1), EC 2.7.8.5
   CDP-1,2-dihexadec-9-enoylglycerol + Glycerol 3-phosphate => CMP + H+ + Phosphatidylglycerophosphate (dihexadec-9-enoyl, n-C16:1)  (cytoplasm)
   Genes: HMPREF1152_RS07665

46. Lysophospholipase L1 (2-acylglycerophosphotidate, n-C16:1), EC 3.1.1.5
   1-hexadec-9-enoyl-sn-glycerol 3-phosphate + H2O => Glycerol 3-phosphate + H+ + Hexadecenoate (n-C16:1)  (cytoplasm)
   Genes: HMPREF1152_RS08275 or HMPREF1152_RS06375 or HMPREF1152_RS01380

47. glycerol-3-phosphate acyltransferase (C18:0), EC 2.3.1.15
   Glycerol 3-phosphate + Octadecanoyl-ACP (n-C18:0ACP) => 1-octadecanoyl-sn-glycerol 3-phosphate + acyl carrier protein  (cytoplasm)
   Genes: HMPREF1152_RS08320 and unknown gene

48. 1-octadecanoyl-sn-glycerol 3-phosphate O-acyltransferase (n-C18:0), EC 2.3.1.51
   1-octadecanoyl-sn-glycerol 3-phosphate + Octadecanoyl-ACP (n-C18:0ACP) => acyl carrier protein + 1,2-dioctadecanoyl-sn-glycerol 3-phosphate  (cytoplasm)
   Genes: HMPREF1152_RS01800

49. Lysophospholipase L1 (2-acylglycerophosphotidate, n-C18:0), EC 3.1.1.5
   1-octadecanoyl-sn-glycerol 3-phosphate + H2O => Glycerol 3-phosphate + H+ + octadecanoate (n-C18:0)  (cytoplasm)
   Genes: HMPREF1152_RS08275 or HMPREF1152_RS06375 or HMPREF1152_RS01380

50. glycerol-3-phosphate acyltransferase (C18:1), EC 2.3.1.15
   Glycerol 3-phosphate + cis-octadec-11-enoyl-[acyl-carrier protein] (n-C18:1) => 1-octadec-11-enoyl-sn-glycerol 3-phosphate + acyl carrier protein  (cytoplasm)
   Genes: HMPREF1152_RS08320 and unknown gene

51. 1-octadec-7-enoyl-sn-glycerol 3-phosphate O-acyltransferase (n-C18:1), EC 2.3.1.51
   1-octadec-11-enoyl-sn-glycerol 3-phosphate + cis-octadec-11-enoyl-[acyl-carrier protein] (n-C18:1) => acyl carrier protein + 1,2-dioctadec-11-enoyl-sn-glycerol 3-phosphate  (cytoplasm)
   Genes: HMPREF1152_RS01800

52. CDP-diacylglycerol synthetase (n-C18:1), EC 2.7.7.41
   CTP + H+ + 1,2-dioctadec-11-enoyl-sn-glycerol 3-phosphate => CDP-1,2-dioctadec-11-enoylglycerol + Diphosphate  (cytoplasm)
   Genes: HMPREF1152_RS08455

53. Phosphatidylglycerol synthase (n-C18:1), EC 2.7.8.5
   CDP-1,2-dioctadec-11-enoylglycerol + Glycerol 3-phosphate => CMP + H+ + Phosphatidylglycerophosphate (dioctadec-11-enoyl, n-C18:1)  (cytoplasm)
   Genes: HMPREF1152_RS07665

54. Lysophospholipase L1 (2-acylglycerophosphotidate, n-C18:1), EC 3.1.1.5
   1-octadec-11-enoyl-sn-glycerol 3-phosphate + H2O => Glycerol 3-phosphate + H+ + octadecenoate (n-C18:1)  (cytoplasm)
   Genes: HMPREF1152_RS06375 or HMPREF1152_RS08275 or HMPREF1152_RS01380

55. anteisopentadecanoyl-glycerol-3-phosphate O-acyltransferase, EC 2.3.1.15
   fa4coa,Anteiso-C15:0 CoA Anteisopentadecanoyl-CoA + Glycerol 3-phosphate + H+ => 1-anteisopentadecanoyl-sn-glycerol 3-phosphate (12-methyl-tetradecanoyl, anteiso-C15) + CoA  (cytoplasm)
   Genes: HMPREF1152_RS08320 and unknown gene

56. anteisopentadecanoyl-1-acylglycerol-3-phosphate O-acyltransferase, EC 2.3.1.51
   1-anteisopentadecanoyl-sn-glycerol 3-phosphate (12-methyl-tetradecanoyl, anteiso-C15) + fa4coa,Anteiso-C15:0 CoA Anteisopentadecanoyl-CoA => CoA + H+ + 1,2-dianteisopentadecanoyl-sn-glycerol 3-phosphate (12-methyl-tetradecanoyl, anteiso-C15)  (cytoplasm)
   Genes: HMPREF1152_RS01800

57. anteisopentadecanoyl-phosphatidate cytidylyltransferase, EC 2.7.7.41
   CTP + H+ + 1,2-dianteisopentadecanoyl-sn-glycerol 3-phosphate (12-methyl-tetradecanoyl, anteiso-C15) => CDP-1,2-dianteisopentadecanoylglycerol (12-methyl-tetradecanoyl, anteiso-C15) + Diphosphate  (cytoplasm)
   Genes: HMPREF1152_RS08455

58. anteisopentadecanoyl-CDPdiacylglycerolsn-glycerol-3-phosphate 3-phosphatidyltransferase, EC 2.7.8.5
   CDP-1,2-dianteisopentadecanoylglycerol (12-methyl-tetradecanoyl, anteiso-C15) + Glycerol 3-phosphate => CMP + H+ + Phosphatidylglycerophosphate (12-methyl-tetradecanoyl, anteiso-C15)  (cytoplasm)
   Genes: HMPREF1152_RS07665

59. anteisoheptadecanoyl-glycerol-3-phosphate O-acyltransferase, EC 2.3.1.15
   fa12coa,Anteiso-C17:0 CoA Anteisoheptadecanoyl-CoA + Glycerol 3-phosphate => 1-anteisoheptadecanoyl-sn-glycerol 3-phosphate (14-methyl-hexadecanoyl, anteiso-C17) + CoA  (cytoplasm)
   Genes: unknown gene and HMPREF1152_RS08320

60. anteisoheptadecanoyl-1-acylglycerol-3-phosphate O-acyltransferase, EC 2.3.1.51
   1-anteisoheptadecanoyl-sn-glycerol 3-phosphate (14-methyl-hexadecanoyl, anteiso-C17) + fa12coa,Anteiso-C17:0 CoA Anteisoheptadecanoyl-CoA => CoA + 1,2-dianteisoheptadecanoyl-sn-glycerol 3-phosphate (14-methyl-hexadecanoyl, anteiso-C17)  (cytoplasm)
   Genes: HMPREF1152_RS01800

61. anteisoheptadecanoyl-phosphatidate cytidylyltransferase, EC 2.7.7.41
   CTP + H+ + 1,2-dianteisoheptadecanoyl-sn-glycerol 3-phosphate (14-methyl-hexadecanoyl, anteiso-C17) => CDP-1,2-dianteisoheptadecanoylglycerol (14-methyl-hexadecanoyl, anteiso-C17) + Diphosphate  (cytoplasm)
   Genes: HMPREF1152_RS08455

62. anteisoheptadecanoyl-CDPdiacylglycerolsn-glycerol-3-phosphate 3-phosphatidyltransferase, EC 2.7.8.5
   CDP-1,2-dianteisoheptadecanoylglycerol (14-methyl-hexadecanoyl, anteiso-C17) + Glycerol 3-phosphate => CMP + H+ + Phosphatidylglycerophosphate (14-methyl-hexadecanoyl, anteiso-C17)  (cytoplasm)
   Genes: HMPREF1152_RS07665

63. anteisoheptadecanoyl-Phosphatidylglycerophosphate phosphohydrolase, EC 3.1.3.27
   H2O + Phosphatidylglycerophosphate (14-methyl-hexadecanoyl, anteiso-C17) => Phosphatidylglycerol (14-methyl-hexadecanoyl, anteiso-C17) + phosphate  (cytoplasm)

64. anteisoheptadecanoyl-CDPdiacylglycerol-serine O-phosphatidyltransferase, EC 2.7.8.8
   CDP-1,2-dianteisoheptadecanoylglycerol (14-methyl-hexadecanoyl, anteiso-C17) + L-serine => CMP + H+ + Phosphatidylserine (14-methyl-hexadecanoyl, anteiso-C17)  (cytoplasm)

65. anteisoheptadecanoyl-phosphatidylserine decarboxylase, EC 4.1.1.65
   H+ + Phosphatidylserine (14-methyl-hexadecanoyl, anteiso-C17) => CO2 + Phosphatidylethanolamine (14-methyl-hexadecanoyl, anteiso-C17)  (cytoplasm)

66. isotetradecanoyl-glycerol-3-phosphate O-acyltransferase, EC 2.3.1.15
   Glycerol 3-phosphate + H+ + fa1coa,Iso-C14:0 CoA Isotetradecanoyl-CoA => 1-isotetradecanoyl-sn-glycerol 3-phosphate (12-methyl-tridecanoyl, iso-C14) + CoA  (cytoplasm)
   Genes: HMPREF1152_RS08320 and unknown gene

67. isotetradecanoyl-1-acylglycerol-3-phosphate O-acyltransferase, EC 2.3.1.51
   1-isotetradecanoyl-sn-glycerol 3-phosphate (12-methyl-tridecanoyl, iso-C14) + fa1coa,Iso-C14:0 CoA Isotetradecanoyl-CoA => CoA + H+ + 1,2-diisotetradecanoyl-sn-glycerol 3-phosphate (12-methyl-tridecanoyl, iso-C14)  (cytoplasm)
   Genes: HMPREF1152_RS01800

68. isotetradecanoyl-phosphatidate cytidylyltransferase, EC 2.7.7.41
   CTP + H+ + 1,2-diisotetradecanoyl-sn-glycerol 3-phosphate (12-methyl-tridecanoyl, iso-C14) => CDP-1,2-diisotetradecanoylglycerol (12-methyl-tridecanoyl, iso-C14) + Diphosphate  (cytoplasm)
   Genes: HMPREF1152_RS08455

69. isotetradecanoyl-CDPdiacylglycerolsn-glycerol-3-phosphate 3-phosphatidyltransferase, EC 2.7.8.5
   CDP-1,2-diisotetradecanoylglycerol (12-methyl-tridecanoyl, iso-C14) + Glycerol 3-phosphate => CMP + H+ + Phosphatidylglycerophosphate (12-methyltridecanoyl, iso-C14)  (cytoplasm)
   Genes: HMPREF1152_RS07665

70. isopentadecanoyl-glycerol-3-phosphate O-acyltransferase, EC 2.3.1.15
   Glycerol 3-phosphate + H+ + fa3coa,Iso-C15:0 CoA Isopentadecanoyl-CoA => 1-isopentadecanoyl-sn-glycerol 3-phosphate (13-methyl-tetradecanoyl, iso-C15) + CoA  (cytoplasm)
   Genes: unknown gene and HMPREF1152_RS08320

71. isopentadecanoyl-1-acylglycerol-3-phosphate O-acyltransferase, EC 2.3.1.51
   1-isopentadecanoyl-sn-glycerol 3-phosphate (13-methyl-tetradecanoyl, iso-C15) + fa3coa,Iso-C15:0 CoA Isopentadecanoyl-CoA => CoA + H+ + 1,2-diisopentadecanoyl-sn-glycerol 3-phosphate (13-methyl-tetradecanoyl, iso-C15)  (cytoplasm)
   Genes: HMPREF1152_RS01800

72. isopentadecanoyl-phosphatidate cytidylyltransferase, EC 2.7.7.41
   CTP + H+ + 1,2-diisopentadecanoyl-sn-glycerol 3-phosphate (13-methyl-tetradecanoyl, iso-C15) => CDP-1,2-diisopentadecanoylglycerol (13-methyl-tetradecanoyl, iso-C15) + Diphosphate  (cytoplasm)
   Genes: HMPREF1152_RS08455

73. isopentadecanoyl-CDPdiacylglycerolsn-glycerol-3-phosphate 3-phosphatidyltransferase, EC 2.7.8.5
   CDP-1,2-diisopentadecanoylglycerol (13-methyl-tetradecanoyl, iso-C15) + Glycerol 3-phosphate => CMP + H+ + Phosphatidylglycerophosphate (13-methyltetradecanoyl, iso-C15)  (cytoplasm)
   Genes: HMPREF1152_RS07665

74. isohexadecanoyl-glycerol-3-phosphate O-acyltransferase, EC 2.3.1.15
   Glycerol 3-phosphate + H+ + fa6coa,Iso-C16:0 CoA Isohexadecanoyl-CoA => 1-isohexadecanoyl-sn-glycerol 3-phosphate (14-methyl-pentadecanoyl, iso-C16) + CoA  (cytoplasm)
   Genes: HMPREF1152_RS08320 and unknown gene

75. isohexadecanoyl-1-acylglycerol-3-phosphate O-acyltransferase, EC 2.3.1.51
   1-isohexadecanoyl-sn-glycerol 3-phosphate (14-methyl-pentadecanoyl, iso-C16) + fa6coa,Iso-C16:0 CoA Isohexadecanoyl-CoA => CoA + H+ + 1,2-diisohexadecanoyl-sn-glycerol 3-phosphate (14-methyl-pentadecanoyl, iso-C16)  (cytoplasm)
   Genes: HMPREF1152_RS01800

76. isohexadecanoyl-phosphatidate cytidylyltransferase, EC 2.7.7.41
   CTP + H+ + 1,2-diisohexadecanoyl-sn-glycerol 3-phosphate (14-methyl-pentadecanoyl, iso-C16) => CDP-1,2-diisohexadecanoylglycerol (14-methyl-pentadecanoyl, iso-C16) + Diphosphate  (cytoplasm)
   Genes: HMPREF1152_RS08455

77. isohexadecanoyl-CDPdiacylglycerolsn-glycerol-3-phosphate 3-phosphatidyltransferase, EC 2.7.8.5
   CDP-1,2-diisohexadecanoylglycerol (14-methyl-pentadecanoyl, iso-C16) + Glycerol 3-phosphate => CMP + H+ + Phosphatidylglycerophosphate (14-methylpentadecanoyl, iso-C16)  (cytoplasm)
   Genes: HMPREF1152_RS07665

78. isoheptadecanoyl-glycerol-3-phosphate O-acyltransferase, EC 2.3.1.15
   Glycerol 3-phosphate + fa11coa, Iso-C17:0 CoA Isoheptadecanoyl-CoA => 1-isoheptadecanoyl-sn-glycerol 3-phosphate (15-methyl-hexadecanoyl, iso-C17) + CoA  (cytoplasm)
   Genes: HMPREF1152_RS08320 and unknown gene

79. isoheptadecanoyl-1-acylglycerol-3-phosphate O-acyltransferase, EC 2.3.1.51
   1-isoheptadecanoyl-sn-glycerol 3-phosphate (15-methyl-hexadecanoyl, iso-C17) + fa11coa, Iso-C17:0 CoA Isoheptadecanoyl-CoA => CoA + 1,2-diisoheptadecanoyl-sn-glycerol 3-phosphate (15-methyl-hexadecanoyl, iso-C17)  (cytoplasm)
   Genes: HMPREF1152_RS01800

80. isoheptadecanoyl-phosphatidate cytidylyltransferase, EC 2.7.7.41
   CTP + H+ + 1,2-diisoheptadecanoyl-sn-glycerol 3-phosphate (15-methyl-hexadecanoyl, iso-C17) => CDP-1,2-diisoheptadecanoylglycerol (15-methyl-hexadecanoyl, iso-C17) + Diphosphate  (cytoplasm)
   Genes: HMPREF1152_RS08455

81. isoheptadecanoyl-CDPdiacylglycerolsn-glycerol-3-phosphate 3-phosphatidyltransferase, EC 2.7.8.5
   CDP-1,2-diisoheptadecanoylglycerol (15-methyl-hexadecanoyl, iso-C17) + Glycerol 3-phosphate => CMP + H+ + Phosphatidylglycerophosphate (15-methyl-hexadecanoyl, iso-C17)  (cytoplasm)
   Genes: HMPREF1152_RS07665

82. isoheptadecanoyl-Phosphatidylglycerophosphate phosphohydrolase, EC 3.1.3.27
   H2O + Phosphatidylglycerophosphate (15-methyl-hexadecanoyl, iso-C17) => Phosphatidylglycerol (15-methyl-hexadecanoyl, iso-C17) + phosphate  (cytoplasm)

83. isoheptadecanoyl-CDPdiacylglycerol-serine O-phosphatidyltransferase, EC 2.7.8.8
   CDP-1,2-diisoheptadecanoylglycerol (15-methyl-hexadecanoyl, iso-C17) + L-serine => CMP + H+ + Phosphatidylserine (15-methyl-hexadecanoyl, iso-C17)  (cytoplasm)

84. isoheptadecanoyl-phosphatidylserine decarboxylase, EC 4.1.1.65
   H+ + Phosphatidylserine (15-methyl-hexadecanoyl, iso-C17) => CO2 + Phosphatidylethanolamine (15-methyl-hexadecanoyl, iso-C17)  (cytoplasm)

85. glycerol-3-phosphate cytidylyltransferase, EC 2.7.7.39
   CTP + Glycerol 3-phosphate + H+ => CDPglycerol + Diphosphate  (cytoplasm)

86. Glycerol-3-Phosphate Dehydrogenase (NAD), EC 1.1.1.94
   Glycerol 3-phosphate + NAD+ <=> Dihydroxyacetone phosphate + H+ + NADH  (cytoplasm)
   Genes: HMPREF1152_RS09455

87. glycerol-3-phosphate dehydrogenase (NADP), EC 1.1.1.94
   Glycerol 3-phosphate + NADP+ => Dihydroxyacetone phosphate + H+ + NADPH  (cytoplasm)
   Genes: HMPREF1152_RS09455

88. Phosphatidylserine syntase (n-C18:0), EC 2.7.8.8
   CDP-1,2-dioctadecanoylglycerol + L-serine => CMP + H+ + phosphatidylserine (dioctadecanoyl, n-C18:0)  (cytoplasm)

89. Phosphatidylserine decarboxylase (n-C18:0), EC 4.1.1.65
   H+ + phosphatidylserine (dioctadecanoyl, n-C18:0) => CO2 + phosphatidylethanolamine (dioctadecanoyl, n-C18:0)  (cytoplasm)

90. Glycerophosphodiester Phosphodiesterase (Glycerophosphocholine), EC 3.1.4.2, 3.1.4.46
   sn-Glycero-3-phosphocholine + H2O => Choline + Glycerol 3-phosphate + H+  (cytoplasm)
   Genes: HMPREF1152_RS01375

91. Lysophospholipase L1 (2-acylglycerophosphoethanolamine, n-C12:0), EC 3.1.1.5
   1-Acyl-sn-glycero-3-phosphoethanolamine (n-C12:0) + H2O => laurate + sn-Glycero-3-phosphoethanolamine + H+  (cytoplasm)
   Genes: HMPREF1152_RS08275 or HMPREF1152_RS06375 or HMPREF1152_RS01380

92. Glycerophosphodiester phosphodiesterase (Glycerophosphoethanolamine), EC 3.1.4.46
   sn-Glycero-3-phosphoethanolamine + H2O => Ethanolamine + Glycerol 3-phosphate + H+  (cytoplasm)
   Genes: HMPREF1152_RS01375

93. Lysophospholipase L1 (2-acylglycerophosphoethanolamine, n-C14:0), EC 3.1.1.5
   1-Acyl-sn-glycero-3-phosphoethanolamine (n-C14:0) + H2O => sn-Glycero-3-phosphoethanolamine + H+ + tetradecanoate (n-C14:0)  (cytoplasm)
   Genes: HMPREF1152_RS06375 or HMPREF1152_RS08275 or HMPREF1152_RS01380

94. Lysophospholipase L1 (2-acylglycerophosphoethanolamine, n-C14:1), EC 3.1.1.5
   1-Acyl-sn-glycero-3-phosphoethanolamine (n-C14:1) + H2O => sn-Glycero-3-phosphoethanolamine + H+ + tetradecenoate (n-C14:1)  (cytoplasm)
   Genes: HMPREF1152_RS06375 or HMPREF1152_RS08275 or HMPREF1152_RS01380

95. Lysophospholipase L1 (2-acylglycerophosphoethanolamine, n-C16:0), EC 3.1.1.5
   1-Acyl-sn-glycero-3-phosphoethanolamine (n-C16:0) + H2O => sn-Glycero-3-phosphoethanolamine + H+ + Hexadecanoate (n-C16:0)  (cytoplasm)
   Genes: HMPREF1152_RS06375 or HMPREF1152_RS08275 or HMPREF1152_RS01380

96. Lysophospholipase L1 (2-acylglycerophosphoethanolamine, n-C16:1), EC 3.1.1.5
   1-Acyl-sn-glycero-3-phosphoethanolamine (n-C16:1) + H2O => sn-Glycero-3-phosphoethanolamine + H+ + Hexadecenoate (n-C16:1)  (cytoplasm)
   Genes: HMPREF1152_RS06375 or HMPREF1152_RS08275 or HMPREF1152_RS01380

97. Lysophospholipase L1 (2-acylglycerophosphoethanolamine, n-C18:0), EC 3.1.1.5
   1-Acyl-sn-glycero-3-phosphoethanolamine (n-C18:0) + H2O => sn-Glycero-3-phosphoethanolamine + H+ + octadecanoate (n-C18:0)  (cytoplasm)
   Genes: HMPREF1152_RS08275 or HMPREF1152_RS06375 or HMPREF1152_RS01380

98. Lysophospholipase L1 (2-acylglycerophosphoethanolamine, n-C18:1), EC 3.1.1.5
   1-Acyl-sn-glycero-3-phosphoethanolamine (n-C18:1) + H2O => sn-Glycero-3-phosphoethanolamine + H+ + octadecenoate (n-C18:1)  (cytoplasm)
   Genes: HMPREF1152_RS06375 or HMPREF1152_RS08275 or HMPREF1152_RS01380

99. Lysophospholipase L1 (2-acylglycerophosphoglycerol, n-C12:0), EC 3.1.1.5
   1-Acyl-sn-glycero-3-phosphoglycerol (n-C12:0) + H2O => laurate + Glycerophosphoglycerol + H+  (cytoplasm)
   Genes: HMPREF1152_RS06375 or HMPREF1152_RS08275 or HMPREF1152_RS01380

100. Glycerophosphodiester phosphodiesterase (Glycerophosphoglycerol), EC 3.1.4.46
   Glycerophosphoglycerol + H2O => Glycerol 3-phosphate + Glycerol + H+  (cytoplasm)
   Genes: HMPREF1152_RS01375

101. Lysophospholipase L1 (2-acylglycerophosphoglycerol, n-C14:0), EC 3.1.1.5
   1-Acyl-sn-glycero-3-phosphoglycerol (n-C14:0) + H2O => Glycerophosphoglycerol + H+ + tetradecanoate (n-C14:0)  (cytoplasm)
   Genes: HMPREF1152_RS06375 or HMPREF1152_RS08275 or HMPREF1152_RS01380

102. Lysophospholipase L1 (2-acylglycerophosphoglycerol, n-C14:1), EC 3.1.1.5
   1-Acyl-sn-glycero-3-phosphoglycerol (n-C14:1) + H2O => Glycerophosphoglycerol + H+ + tetradecenoate (n-C14:1)  (cytoplasm)
   Genes: HMPREF1152_RS06375 or HMPREF1152_RS08275 or HMPREF1152_RS01380

103. Lysophospholipase L1 (2-acylglycerophosphoglycerol, n-C16:0), EC 3.1.1.5
   1-Acyl-sn-glycero-3-phosphoglycerol (n-C16:0) + H2O => Glycerophosphoglycerol + H+ + Hexadecanoate (n-C16:0)  (cytoplasm)
   Genes: HMPREF1152_RS06375 or HMPREF1152_RS08275 or HMPREF1152_RS01380

104. Lysophospholipase L1 (2-acylglycerophosphoglycerol, n-C16:1), EC 3.1.1.5
   1-Acyl-sn-glycero-3-phosphoglycerol (n-C16:1) + H2O => Glycerophosphoglycerol + H+ + Hexadecenoate (n-C16:1)  (cytoplasm)
   Genes: HMPREF1152_RS08275 or HMPREF1152_RS06375 or HMPREF1152_RS01380

105. Lysophospholipase L1 (2-acylglycerophosphoglycerol, n-C18:0), EC 3.1.1.5
   1-Acyl-sn-glycero-3-phosphoglycerol (n-C18:0) + H2O => Glycerophosphoglycerol + H+ + octadecanoate (n-C18:0)  (cytoplasm)
   Genes: HMPREF1152_RS08275 or HMPREF1152_RS06375 or HMPREF1152_RS01380

106. Lysophospholipase L1 (2-acylglycerophosphoglycerol, n-C18:1), EC 3.1.1.5
   1-Acyl-sn-glycero-3-phosphoglycerol (n-C18:1) + H2O => Glycerophosphoglycerol + H+ + octadecenoate (n-C18:1)  (cytoplasm)
   Genes: HMPREF1152_RS06375 or HMPREF1152_RS08275 or HMPREF1152_RS01380

107. Lysophospholipase L2 (2-acylglycerophosphotidate, n-C12:0), EC 3.1.1.5
   2-dodecanoyl-sn-glycerol 3-phosphate + H2O => laurate + Glycerol 3-phosphate + 2 H+  (cytoplasm)
   Genes: HMPREF1152_RS08275 or HMPREF1152_RS06375 or HMPREF1152_RS01380

108. Lysophospholipase L2 (2-acylglycerophosphotidate, n-C14:0), EC 3.1.1.5
   2-tetradecanoyl-sn-glycerol 3-phosphate + H2O => Glycerol 3-phosphate + 2 H+ + tetradecanoate (n-C14:0)  (cytoplasm)
   Genes: HMPREF1152_RS08275 or HMPREF1152_RS06375 or HMPREF1152_RS01380

109. Lysophospholipase L2 (2-acylglycerophosphotidate, n-C14:1), EC 3.1.1.5
   2-tetradec-7-enoyl-sn-glycerol 3-phosphate + H2O => Glycerol 3-phosphate + 2 H+ + tetradecenoate (n-C14:1)  (cytoplasm)
   Genes: HMPREF1152_RS06375 or HMPREF1152_RS08275 or HMPREF1152_RS01380

110. Lysophospholipase L2 (2-acylglycerophosphotidate, n-C16:0), EC 3.1.1.5
   2-hexadecanoyl-sn-glycerol 3-phosphate + H2O => Glycerol 3-phosphate + 2 H+ + Hexadecanoate (n-C16:0)  (cytoplasm)
   Genes: HMPREF1152_RS06375 or HMPREF1152_RS08275 or HMPREF1152_RS01380

111. Lysophospholipase L2 (2-acylglycerophosphotidate, n-C16:1), EC 3.1.1.5
   2-hexadec-9-enoyl-sn-glycerol 3-phosphate + H2O => Glycerol 3-phosphate + 2 H+ + Hexadecenoate (n-C16:1)  (cytoplasm)
   Genes: HMPREF1152_RS06375 or HMPREF1152_RS08275 or HMPREF1152_RS01380

112. Lysophospholipase L2 (2-acylglycerophosphotidate, n-C18:0), EC 3.1.1.5
   2-octadecanoyl-sn-glycerol 3-phosphate + H2O => Glycerol 3-phosphate + 2 H+ + octadecanoate (n-C18:0)  (cytoplasm)
   Genes: HMPREF1152_RS08275 or HMPREF1152_RS06375 or HMPREF1152_RS01380

113. Lysophospholipase L2 (2-acylglycerophosphotidate, n-C18:1), EC 3.1.1.5
   2-octadec-11-enoyl-sn-glycerol 3-phosphate + H2O => Glycerol 3-phosphate + 2 H+ + octadecenoate (n-C18:1)  (cytoplasm)
   Genes: HMPREF1152_RS06375 or HMPREF1152_RS08275 or HMPREF1152_RS01380

114. Lysophospholipase L2 (2-acylglycerophosphoethanolamine, n-C12:0), EC 3.1.1.5
   2-Acyl-sn-glycero-3-phosphoethanolamine (n-C12:0) + H2O => laurate + sn-Glycero-3-phosphoethanolamine + H+  (cytoplasm)
   Genes: HMPREF1152_RS06375 or HMPREF1152_RS08275 or HMPREF1152_RS01380

115. Lysophospholipase L2 (2-acylglycerophosphoethanolamine, n-C14:0), EC 3.1.1.5
   2-Acyl-sn-glycero-3-phosphoethanolamine (n-C14:0) + H2O => sn-Glycero-3-phosphoethanolamine + H+ + tetradecanoate (n-C14:0)  (cytoplasm)
   Genes: HMPREF1152_RS06375 or HMPREF1152_RS08275 or HMPREF1152_RS01380

116. Lysophospholipase L2 (2-acylglycerophosphoethanolamine, n-C14:1), EC 3.1.1.5
   2-Acyl-sn-glycero-3-phosphoethanolamine (n-C14:1) + H2O => sn-Glycero-3-phosphoethanolamine + H+ + tetradecenoate (n-C14:1)  (cytoplasm)
   Genes: HMPREF1152_RS08275 or HMPREF1152_RS06375 or HMPREF1152_RS01380

117. Lysophospholipase L2 (2-acylglycerophosphoethanolamine, n-C16:0), EC 3.1.1.5
   2-Acyl-sn-glycero-3-phosphoethanolamine (n-C16:0) + H2O => sn-Glycero-3-phosphoethanolamine + H+ + Hexadecanoate (n-C16:0)  (cytoplasm)
   Genes: HMPREF1152_RS08275 or HMPREF1152_RS06375 or HMPREF1152_RS01380

118. Lysophospholipase L2 (2-acylglycerophosphoethanolamine, n-C16:1), EC 3.1.1.5
   2-Acyl-sn-glycero-3-phosphoethanolamine (n-C16:1) + H2O => sn-Glycero-3-phosphoethanolamine + H+ + Hexadecenoate (n-C16:1)  (cytoplasm)
   Genes: HMPREF1152_RS08275 or HMPREF1152_RS06375 or HMPREF1152_RS01380

119. Lysophospholipase L2 (2-acylglycerophosphoethanolamine, n-C18:0), EC 3.1.1.5
   2-Acyl-sn-glycero-3-phosphoethanolamine (n-C18:0) + H2O => sn-Glycero-3-phosphoethanolamine + H+ + octadecanoate (n-C18:0)  (cytoplasm)
   Genes: HMPREF1152_RS06375 or HMPREF1152_RS08275 or HMPREF1152_RS01380

120. Lysophospholipase L2 (2-acylglycerophosphoethanolamine, n-C18:1), EC 3.1.1.5
   2-Acyl-sn-glycero-3-phosphoethanolamine (n-C18:1) + H2O => sn-Glycero-3-phosphoethanolamine + H+ + octadecenoate (n-C18:1)  (cytoplasm)
   Genes: HMPREF1152_RS06375 or HMPREF1152_RS08275 or HMPREF1152_RS01380

121. Lysophospholipase L2 (2-acylglycerophosphoglycerol, n-C12:0), EC 3.1.1.5
   2-Acyl-sn-glycero-3-phosphoglycerol (n-C12:0) + H2O => laurate + Glycerophosphoglycerol + H+  (cytoplasm)
   Genes: HMPREF1152_RS08275 or HMPREF1152_RS06375 or HMPREF1152_RS01380

122. Lysophospholipase L2 (2-acylglycerophosphoglycerol, n-C14:0), EC 3.1.1.5
   2-Acyl-sn-glycero-3-phosphoglycerol (n-C14:0) + H2O => Glycerophosphoglycerol + H+ + tetradecanoate (n-C14:0)  (cytoplasm)
   Genes: HMPREF1152_RS06375 or HMPREF1152_RS08275 or HMPREF1152_RS01380

123. Lysophospholipase L2 (2-acylglycerophosphoglycerol, n-C14:1), EC 3.1.1.5
   2-Acyl-sn-glycero-3-phosphoglycerol (n-C14:1) + H2O => Glycerophosphoglycerol + H+ + tetradecenoate (n-C14:1)  (cytoplasm)
   Genes: HMPREF1152_RS08275 or HMPREF1152_RS06375 or HMPREF1152_RS01380

124. Lysophospholipase L2 (2-acylglycerophosphoglycerol, n-C16:0), EC 3.1.1.5
   2-Acyl-sn-glycero-3-phosphoglycerol (n-C16:0) + H2O => Glycerophosphoglycerol + H+ + Hexadecanoate (n-C16:0)  (cytoplasm)
   Genes: HMPREF1152_RS06375 or HMPREF1152_RS08275 or HMPREF1152_RS01380

125. Lysophospholipase L2 (2-acylglycerophosphoglycerol, n-C16:1), EC 3.1.1.5
   2-Acyl-sn-glycero-3-phosphoglycerol (n-C16:1) + H2O => Glycerophosphoglycerol + H+ + Hexadecenoate (n-C16:1)  (cytoplasm)
   Genes: HMPREF1152_RS06375 or HMPREF1152_RS08275 or HMPREF1152_RS01380

126. Lysophospholipase L2 (2-acylglycerophosphoglycerol, n-C18:0), EC 3.1.1.5
   2-Acyl-sn-glycero-3-phosphoglycerol (n-C18:0) + H2O => Glycerophosphoglycerol + H+ + octadecanoate (n-C18:0)  (cytoplasm)
   Genes: HMPREF1152_RS08275 or HMPREF1152_RS06375 or HMPREF1152_RS01380

127. Lysophospholipase L2 (2-acylglycerophosphoglycerol, n-C18:1), EC 3.1.1.5
   2-Acyl-sn-glycero-3-phosphoglycerol (n-C18:1) + H2O => Glycerophosphoglycerol + H+ + octadecenoate (n-C18:1)  (cytoplasm)
   Genes: HMPREF1152_RS08275 or HMPREF1152_RS06375 or HMPREF1152_RS01380

128. Malonyl-ACP synthase
   Acetoacetyl-ACP + CO2 + CoA => Acetyl-CoA + H+ + Malonyl-[acyl-carrier protein]  (cytoplasm)